Lactobacillus plantarum strain KLDS1.0391 (Tjmoutinho/Lactobacillus): genome-scale metabolic model of Lactiplantibacillus plantarum
File 1590.465.xml in the GitHub repository Tjmoutinho/Lactobacillus.

The model has 1065 reactions, 1118 metabolites and 602 genes. Metabolites by compartment: cytosol 1026, extracellular 92.
The model file names no subsystems; reactions are grouped by the subsystem or pathway that their identifiers have in BiGG, VMH, KEGG or MetaCyc, so a group may be only a fragment of its pathway.

Subsystems (reactions, genes):
- Reactions with no subsystem: 272, 234
- Transport: 99, 94
- Exchange and demand reactions: 93, 0
- Purine metabolism: 46, 39
- Pyrimidine metabolism: 43, 41
- Glycolysis / Gluconeogenesis: 22, 36
- Glycine, serine and threonine metabolism: 22, 28
- Arginine and proline metabolism: 21, 17
- Fatty acid biosynthesis: 18, 5
- Cysteine and methionine metabolism: 16, 15
- Phenylalanine, tyrosine and tryptophan biosynthesis: 16, 13
- Porphyrin and chlorophyll metabolism: 16, 2
- Histidine metabolism: 15, 15
- Galactose metabolism: 14, 17
- Alanine, aspartate and glutamate metabolism: 13, 18
- Amino sugar and nucleotide sugar metabolism: 13, 16
- Pentose phosphate pathway: 12, 16
- Pantothenate and CoA biosynthesis: 11, 7
- One carbon pool by folate: 11, 7
- Folate biosynthesis: 10, 8
- Glycerophospholipid metabolism: 10, 10
- Terpenoid backbone biosynthesis: 9, 12
- Pyruvate metabolism: 9, 17
- Starch and sucrose metabolism: 8, 11
- Pentose and glucuronate interconversions: 8, 12
- Propanoate metabolism: 8, 12
- Riboflavin metabolism: 8, 6
- Thiamine metabolism: 8, 7
- Nicotinate and nicotinamide metabolism: 8, 9
- Peptidoglycan biosynthesis: 7, 5
- Lysine biosynthesis: 7, 4
- Vitamin B6 metabolism: 7, 4
- Fructose and mannose metabolism: 7, 9
- Glyoxylate and dicarboxylate metabolism: 7, 6
- Naphthalene degradation: 7, 6
- Ubiquinone and other terpenoid-quinone biosynthesis: 7, 7
- Primary bile acid biosynthesis: 6, 4
- Anthocyanin biosynthesis: 6, 1
- Glutathione metabolism: 5, 5
- beta-Alanine metabolism: 4, 4
- Atrazine degradation: 4, 3
- Geraniol degradation: 4, 2
- Steroid biosynthesis: 4, 1
- Retinol metabolism: 4, 6
- Carbon fixation in photosynthetic organisms: 4, 6
- Glycerolipid metabolism: 4, 9
- Methane metabolism: 3, 4
- Phenylalanine metabolism: 3, 4
- Phosphonate and phosphinate metabolism: 3, 3
- Taurine and hypotaurine metabolism: 3, 5
- Lysine degradation: 3, 2
- Aminobenzoate degradation: 3, 2
- Valine, leucine and isoleucine degradation: 3, 1
- superpathway of chorismate metabolism: 3, 2
- Streptomycin biosynthesis: 3, 3
- Drug metabolism - cytochrome P450: 3, 5
- Tryptophan metabolism: 3, 2
- D-Glutamine and D-glutamate metabolism: 3, 3
- Limonene and pinene degradation: 2, 1
- Inositol phosphate metabolism: 2, 1
- Sphingolipid metabolism: 2, 2
- Arachidonic acid metabolism: 2, 1
- Ether lipid metabolism: 2, 1
- Polycyclic aromatic hydrocarbon degradation: 2, 1
- Chloroalkane and chloroalkene degradation: 2, 5
- Fatty Acid Degradation: 2, 5
- D-Alanine metabolism: 2, 3
- Carotenoid biosynthesis: 2, 3
- Benzoate degradation: 2, 1
- Zeatin biosynthesis: 2, 1
- Drug metabolism - other enzymes: 2, 2
- Tyrosine metabolism: 2, 10
- glycine betaine biosynthesis IV (from glycine): 2, 0
- Biosynthesis of siderophore group nonribosomal peptides: 1, 1
- S-adenosyl-L-methionine cycle I: 1, 1
- superpathway of purines degradation in plants: 1, 1
- homospermidine biosynthesis: 1, 1
- (aminomethyl)phosphonate degradation: 1, 1
- Tropane, piperidine and pyridine alkaloid biosynthesis: 1, 1
- pyruvate fermentation to opines: 1, 1
- L-proline biosynthesis II (from arginine): 1, 5
- poly(ribitol phosphate) wall teichoic acid biosynthesis I (B. subtilis): 1, 1
- fructan biosynthesis: 1, 2
- glycerol degradation I: 1, 4
- citrate lyase activation: 1, 1
- Clavulanic acid biosynthesis: 1, 2
- Synthesis and degradation of ketone bodies: 1, 1
- Lipoic acid metabolism: 1, 2
- succinoglycan biosynthesis: 1, 1
- Flavone and flavonol biosynthesis: 1, 2
- Butanoate metabolism: 1, 1
- rubber biosynthesis: 1, 1
- Nitrogen metabolism: 1, 1
- sophoraflavanone G biosynthesis: 1, 1
- galactitol degradation: 1, 1
- glycerol degradation V: 1, 4
- heterolactic fermentation: 1, 1
- ATP biosynthesis: 1, 4
- Citrate cycle (TCA cycle): 1, 1
- Lipopolysaccharide biosynthesis: 1, 1
- superpathway of methylglyoxal degradation: 1, 2
- aerobic respiration I (cytochrome c): 1, 1
- dibenzothiophene desulfurization: 1, 3
- Cyanoamino acid metabolism: 1, 1
- ophiobolin F biosynthesis: 1, 3
- Metabolism of xenobiotics by cytochrome P450: 1, 5
- Ascorbate and aldarate metabolism: 1, 1
- Glycosphingolipid biosynthesis - ganglio series: 1, 1
- L-lysine biosynthesis V: 1, 1
- Sesquiterpenoid and triterpenoid biosynthesis: 1, 1
- Styrene degradation: 1, 1
- C5-Branched dibasic acid metabolism: 1, 1
- sedoheptulose bisphosphate bypass: 1, 2
- pentose phosphate pathway (oxidative branch) I: 1, 1
- superpathway of pentose and pentitol degradation: 1, 1
- superpathway of ergosterol biosynthesis I: 1, 0
- L-leucine degradation I: 1, 0
- enterobacterial common antigen biosynthesis: 1, 0
- L-isoleucine degradation I: 1, 0

Biomass reaction GramPositiveBiomass auto biomass: 41.2914 ATP + 0.00793966 NAD + 0.00793966 NADP + 0.00793966 CoA + 0.00793966 FAD + 0.00793966 Pyridoxal phosphate + 0.00793966 S-Adenosyl-L-methionine + 0.261005 L-Glutamate + 0.00793966 Heme + 0.00793966 Mn2+ + 0.409331 Glycine + 0.00793966 Zn2+ + 0.267561 L-Alanine + 0.0424026 GTP + 0.323695 L-Lysine + 0.148326 L-Aspartate + 0.00793966 GSH + 0.00793966 Sulfate + 0.193398 L-Arginine + 0.0261242 CTP + 0.261005 L-Glutamine + 0.216753 L-Serine + 0.00793966 TPP + 0.00793966 Cu2+ + 0.113498 L-Methionine + 0.0282247 UTP + 0.00793966 Ca2+ + 0.0544956 L-Tryptophan + 0.176189 L-Phenylalanine + 41.257 H+ + 0.11104 L-Tyrosine + 0.056954 L-Cysteine + 0.00793966 Tetrahydrofolate + 0.00793966 Cl- + 0.34746 L-Leucine + 0.0148726 dATP + 0.00793966 Putrescine + 0.0819482 L-Histidine + 0.161028 L-Proline + 0.148326 L-Asparagine + 0.00793966 Co2+ + 0.307716 L-Valine + 0.186842 L-Threonine + 0.00793966 Calomide + 0.00793966 10-Formyltetrahydrofolate + 0.00793966 K+ + 0.00793966 Riboflavin + 0.0120023 dGTP + 0.00793966 Mg + 0.00793966 Spermidine + 0.270429 L-Isoleucine + 0.00793966 5-Methyltetrahydrofolate + 0.0120023 dCTP + 0.0148726 TTP + 0.00793966 Siroheme + 0.00180606 Bactoprenyl diphosphate + 0.00793966 Fe2+ + 0.00793966 fe3 + 0.00180606 tcam + 0.00793966 ACP + 0.00793966 2-Demethylmenaquinone 8 + 0.00793966 Menaquinone 8 + 0.00858713 phosphatidylethanolamine dioctadecanoyl + 0.00858713 Phosphatidylglycerol dioctadecanoyl + 0.00793966 Ubiquinone-8 + 0.00180606 Peptidoglycan polymer (n subunits) + 0.00180606 glycerol teichoic acid (n=45), linked, unsubstituted + 0.00180606 glycerol teichoic acid (n=45), linked, D-ala substituted + 0.00180606 glycerol teichoic acid (n=45), linked, glucose substituted + 0.00858713 Diisoheptadecanoylphosphatidylethanolamine + 0.00858713 Dianteisoheptadecanoylphosphatidylethanolamine + 0.00858713 Diisoheptadecanoylphosphatidylglycerol + 0.00858713 Dianteisoheptadecanoylphosphatidylglycerol + 0.00180606 Stearoyllipoteichoic acid (n=24), linked, unsubstituted + 0.00180606 Isoheptadecanoyllipoteichoic acid (n=24), linked, unsubstituted + 0.00180606 Anteisoheptadecanoyllipoteichoic acid (n=24), linked, unsubstituted + 0.00180606 Stearoyllipoteichoic acid (n=24), linked, glucose substituted + 0.00180606 Isoheptadecanoyllipoteichoic acid (n=24), linked, glucose substituted + 0.00180606 Anteisoheptadecanoyllipoteichoic acid (n=24), linked, glucose substituted + 0.00180606 Stearoyllipoteichoic acid (n=24), linked, N-acetyl-D-glucosamine + 0.00180606 Isoheptadecanoyllipoteichoic acid (n=24), linked, N-acetyl-D-glucosamine + 0.00180606 Anteisoheptadecanoyllipoteichoic acid (n=24), linked, N-acetyl-D-glucosamine + 0.00180606 Stearoyllipoteichoic acid (n=24), linked, D-alanine substituted + 0.00180606 Isoheptadecanoyllipoteichoic acid (n=24), linked, D-alanine substituted + 0.00180606 Anteisoheptadecanoyllipoteichoic acid (n=24), linked, D-alanine substituted + 0.00858713 Stearoylcardiolipin (B. subtilis) + 0.00858713 Isoheptadecanoylcardiolipin (B. subtilis) + 0.00858713 Anteisoheptadecanoylcardiolipin (B. subtilis) + Protein biosynthesis + DNA replication + RNA transcription => 45.354 H2O + 41.257 ADP + 41.2491 Phosphate + 0.184896 PPi + 0.00793966 Dimethylbenzimidazole + 0.00793966 Cobinamide + Biomass + 0.00793966 apo-ACP + 0.00722423 Peptidoglycan polymer (n-1 subunits)